AGORA2 Escherichia coli KTE150: Sulfur metabolism
Organism: Escherichia coli KTE150
15 reactions and 21 genes.

- S-Alkyl-L-cysteine S-oxide <=> 2-aminoacrylic acid + Alkyl sulfenate in the cytosol. S-Alkyl-L-cysteine S-oxide alkyl-sulfenate-lyase, encoded by WK9_RS07635.
- Menaquinol 8 + Phosphoadenosine phosphosulfate => 2 H+ + Menaquinone 8 + adenosine 3,5-bismonophosphate(4-) + Sulfite in the cytosol. Adenosine phosphosulfate reductase (Menaquinol) (EC 1.8.4.8), encoded by 1169392.3.2899_12.peg.
- alpha-D-Glucosyl-1,6-alpha-D-glucosyl-1,6-alpha-D-glucosyl-1,3-1-O- alkyl-2-O-acylglycerol + Phosphoadenosine phosphosulfate <=> 6-Sulfo-alpha-D-glucosyl-1,6-alpha-D-glucosyl-1,6-alpha-D-glucosyl- 1,3-1-O-alkyl-2-O-acylglycerol + H+ + adenosine 3,5-bismonophosphate(4-) in the cytosol. 3-Phosphoadenylylsulfate:triglucosyl-1-O-alkyl-2-O-acylglycerol 6-sulfotransferase, encoded by WP_000459860.1.
- 5 H+ + 3 NADPH + Sulfite => 3 H2O + Hydrogen sulfide + 3 NADP+ in the cytosol. sulfite reductase (NADPH2) (EC 1.8.1.2), encoded by 1169392.3.2900_14.peg or 1169392.3.2901_15.peg.
- 2 Reduced glutathione + thiosulfate(2-) <=> Oxidized glutathione + Hydrogen sulfide + Sulfite in the cytosol. Thiosulfate thiol sulfurtransferase, encoded by WP_000144570.1.
- hydrogen cyanide + thiosulfate(2-) <=> H+ + Sulfite + thiocyanate in the cytosol. Thiosulfate Sulfurtransferase (EC 2.8.1.1), encoded by WK9_RS05610.
- 2 Aryl thiol + Hydroperoxide <=> H2O + alcohol + Oxidized thiol-containing reductant (R-S-S-R) in the cytosol. thiol-containing-reductant:hydroperoxide oxidoreductase, encoded by WP_001525309.1.
- Acetoacetate + Coenzyme M + NADP+ <=> CO2 + NADPH + 2-(2-Oxopropylthio)ethanesulfonate in the cytosol. 2-mercaptoethanesulfonate,acetoacetate:NADP+ oxidoreductase, encoded by WP_024186894.1.
- H2O + S-Methyl-3-phospho-1-thio-D-glycerate <=> H+ + S-Methyl-1-thio-D-glycerate + phosphate in the cytosol. S-Methyl-3-phospho-1-thio-D-glycerate phosphohydrolase, encoded by WP_001031711.1 or WK9_RS05800.
- phosphate + Sulfoacetaldehyde => Acetyl phosphate + H+ + Sulfite in the cytosol. Sulfoacetaldehyde acetyltransferase (EC 2.3.3.15), encoded by WP_001285909.1 or WK9_RS20825.
- ATP + GTP + H2O + sulfate => 5-adenylyl sulfate(2-) + GDP + phosphate + Diphosphate in the cytosol. Sulfate adenyltransferase (EC 2.7.7.4), encoded by (WP_000372392.1 or WK9_RS09050) and WK9_RS09055.
- 2-Oxoglutarate + O2 + Taurine => Aminoacetaldehyde + CO2 + H+ + Sulfite + Succinate in the cytosol. Taurine dioxygenase (EC 1.14.11.17), encoded by WK9_RS20515.
- Reduced FMN + O2 + Taurine => Aminoacetaldehyde + FMN + H2O + H+ + Sulfite in the cytosol. FMN-dependent monooxygenase taurine, encoded by WK9_RS17450 or WP_000055987.1.
- H2O + Phosphoadenosine phosphosulfate + Reduced thioredoxin => AMP + 2 H+ + phosphate + Sulfite + Oxidized thioredoxin in the cytosol. AMP,sulfite:thioredoxin-disulfide oxidoreductase(adenosine-5-phosphosulfate-forming) (EC 1.8.4.10), encoded by WK9_RS09035 and unknown gene.
- H+ + NADPH + Oxidized thioredoxin <=> NADP+ + Reduced thioredoxin in the cytosol. Thioredoxin reductase (EC 1.8.1.9), encoded by WK9_RS17675.